Gut microbiome atlas model msp_0105: Sphingolipid metabolism
Organism: Ruminococcus sp. CAG:177 (metagenomic species pangenome msp_0105)
6 reactions.
The model file names no subsystems; reactions are grouped by the subsystem or pathway that their identifiers have in BiGG, VMH, KEGG or MetaCyc, so a group may be only a fragment of its pathway.

reaction | equation | compartment | EC | gene rule | PMID
beta-D-Galactosyl-1,4-beta-D-glucosylceramide galactohydrolase | H2O + LacCer => beta D-Galactose + Glucocerebroside | cytosol | 3.2.1.23 | - | -
D-Glucosyl-N-acylsphingosine glucohydrolase | H2O + Glucocerebroside => D-Glucose + Ceramide | cytosol | 3.2.1.45 | - | -
Acylneuraminyl hydrolase | H2O + GM4 => Neu5Ac + Cerebroside | cytosol | 3.2.1.18 | - | -
Sulfatide sulfohydrolase | H2O + Sulfatide => Sulfate + H+ + Cerebroside | cytosol | 3.1.6.1, 3.1.6.8 | - | -
beta-D-Galactosyl-1,4-beta-D-glucosylceramide galactohydrolase | H2O + LacCer => Galactose + Glucocerebroside | cytosol | 3.2.1.23 | - | -
Digalactosylceramide galactohydrolase | H2O + Digalactosylceramide => Galactose + Cerebroside | cytosol | 3.2.1.22 | - | -